Pathway: Metabolic pathways - Shewanella sp. JNE2 (part 2 of 8)
KEGG pathway shej01100
Organism: Shewanella sp. JNE2 (Prokaryotes > Bacteria > other Gammaproteobacteria > Shewanella)
The steps and any description are KEGG's general ones. This genome's genes are matched to them by orthology.

[Pentose phosphate pathway (Pentose phosphate cycle) (module M00004, complete in this genome)]
(3) 6-Phospho-D-gluconate <=> D-Ribulose 5-phosphate. 6-Phospho-D-gluconate + NADP+ <=> D-Ribulose 5-phosphate + CO2 + NADPH + H+ (R01528, EC 1.1.1.44). Catalysed by 6-phosphogluconate dehydrogenase: gndA (MZ182_08565). Alternatively: 6-Phospho-D-gluconate + NAD+ <=> D-Ribulose 5-phosphate + CO2 + NADH + H+ (R10221, EC 1.1.1.343). Catalysed by 6-phosphogluconate dehydrogenase: gndA.
(4) D-Ribulose 5-phosphate <=> D-Xylulose 5-phosphate (R01529, EC 5.1.3.1). Catalysed by ribulose-phosphate 3-epimerase: rpe (MZ182_19205).
(5) From the product of step 3: D-Ribulose 5-phosphate <=> D-Ribose 5-phosphate. D-Ribose 5-phosphate <=> D-Ribulose 5-phosphate (R01056, EC 5.3.1.6). Catalysed by ribose 5-phosphate isomerase A: rpiA (MZ182_15685).
(6) D-Ribose 5-phosphate + D-Xylulose 5-phosphate <=> Sedoheptulose 7-phosphate + D-Glyceraldehyde 3-phosphate. Sedoheptulose 7-phosphate + D-Glyceraldehyde 3-phosphate <=> D-Ribose 5-phosphate + D-Xylulose 5-phosphate (R01641, EC 2.2.1.1). Catalysed by transketolase: tkt (MZ182_04035).
(7) Sedoheptulose 7-phosphate + D-Glyceraldehyde 3-phosphate <=> D-Erythrose 4-phosphate + D-Fructose 6-phosphate (R08575, EC 2.2.1.2). Catalysed by transaldolase: tal (MZ182_04990).
(8) D-Erythrose 4-phosphate + D-Xylulose 5-phosphate <=> D-Fructose 6-phosphate + D-Glyceraldehyde 3-phosphate. D-Fructose 6-phosphate + D-Glyceraldehyde 3-phosphate <=> D-Erythrose 4-phosphate + D-Xylulose 5-phosphate (R01067, EC 2.2.1.1). Catalysed by transketolase: tkt.
(9) D-Fructose 6-phosphate <=> alpha-D-Glucose 6-phosphate. alpha-D-Glucose 6-phosphate <=> D-Fructose 6-phosphate (R13199, EC 5.3.1.9). Catalysed by glucose-6-phosphate isomerase: pgi (MZ182_04985).
(10) alpha-D-Glucose 6-phosphate <=> beta-D-Glucose 6-phosphate (R02739, EC 5.1.3.15, 5.3.1.9). Catalysed by glucose-6-phosphate 1-epimerase: MZ182_07805; glucose-6-phosphate isomerase: pgi.

[Valine/isoleucine biosynthesis, pyruvate => valine / 2-oxobutanoate => isoleucine (module M00019, complete in this genome)]
(1) Pyruvate <=> (S)-2-Acetolactate. (S)-2-Acetolactate + CO2 <=> 2 Pyruvate (R00226, EC 2.2.1.6). Catalysed by acetolactate synthase I/II/III large subunit: MZ182_10705, ilvG (MZ182_18780); acetolactate synthase I/III small subunit: ilvN (MZ182_10710); acetolactate synthase II small subunit: ilvM (MZ182_18775).
(2) (S)-2-Acetolactate <=> 3-Hydroxy-3-methyl-2-oxobutanoic acid (R05071, EC 1.1.1.86). Catalysed by ketol-acid reductoisomerase: ilvC (MZ182_18785).
(3) 3-Hydroxy-3-methyl-2-oxobutanoic acid => (R)-2,3-Dihydroxy-3-methylbutanoate. (R)-2,3-Dihydroxy-3-methylbutanoate + NADP+ <=> 3-Hydroxy-3-methyl-2-oxobutanoic acid + NADPH + H+ (R04440, EC 1.1.1.86). Catalysed by ketol-acid reductoisomerase: ilvC.
Alternative to steps 2-3: (S)-2-Acetolactate => (R)-2,3-Dihydroxy-3-methylbutanoate. (R)-2,3-Dihydroxy-3-methylbutanoate + NADP+ <=> (S)-2-Acetolactate + NADPH + H+ (R04439, EC 1.1.1.86). Catalysed by ketol-acid reductoisomerase: ilvC.
(4) (R)-2,3-Dihydroxy-3-methylbutanoate <=> 3-Methyl-2-oxobutanoic acid. (R)-2,3-Dihydroxy-3-methylbutanoate <=> 3-Methyl-2-oxobutanoic acid + H2O (R04441, EC 4.2.1.9). Catalysed by dihydroxy-acid dehydratase: ilvD (MZ182_18770).
(5) 3-Methyl-2-oxobutanoic acid <=> L-Valine. L-Valine + 2-Oxoglutarate <=> 3-Methyl-2-oxobutanoic acid + L-Glutamate (R01214, EC 2.6.1.42). Catalysed by branched-chain amino acid aminotransferase: MZ182_18945.
(6) New starting compound: 2-Oxobutanoate <=> (S)-2-Aceto-2-hydroxybutanoate. Pyruvate + 2-Oxobutanoate <=> (S)-2-Aceto-2-hydroxybutanoate + CO2 (R08648, EC 2.2.1.6). Catalysed by acetolactate synthase I/II/III large subunit: MZ182_10705, ilvG; acetolactate synthase I/III small subunit: ilvN; acetolactate synthase II small subunit: ilvM.
(7) (S)-2-Aceto-2-hydroxybutanoate <=> (R)-3-Hydroxy-3-methyl-2-oxopentanoate (R05069, EC 1.1.1.86). Catalysed by ketol-acid reductoisomerase: ilvC.
(8) (R)-3-Hydroxy-3-methyl-2-oxopentanoate => (R)-2,3-Dihydroxy-3-methylpentanoate. (R)-2,3-Dihydroxy-3-methylpentanoate + NADP+ <=> (R)-3-Hydroxy-3-methyl-2-oxopentanoate + NADPH + H+ (R05068, EC 1.1.1.86). Catalysed by ketol-acid reductoisomerase: ilvC.
(9) (R)-2,3-Dihydroxy-3-methylpentanoate <=> (S)-3-Methyl-2-oxopentanoic acid. (R)-2,3-Dihydroxy-3-methylpentanoate <=> (S)-3-Methyl-2-oxopentanoic acid + H2O (R05070, EC 4.2.1.9). Catalysed by dihydroxy-acid dehydratase: ilvD.
(10) (S)-3-Methyl-2-oxopentanoic acid <=> L-Isoleucine. L-Isoleucine + 2-Oxoglutarate <=> (S)-3-Methyl-2-oxopentanoic acid + L-Glutamate (R02199, EC 2.6.1.42). Catalysed by branched-chain amino acid aminotransferase: MZ182_18945.

[Heme biosynthesis, plants and bacteria, glutamate => heme (module M00121, complete in this genome)]
(1) L-Glutamate <=> L-Glutamyl-tRNA(Glu). tRNA(Glu) + L-Glutamate + ATP <=> L-Glutamyl-tRNA(Glu) + Diphosphate + AMP (R05578, EC 6.1.1.17). Catalysed by glutamyl-tRNA synthetase: gltX (MZ182_12640).
(2) L-Glutamyl-tRNA(Glu) <=> (S)-4-Amino-5-oxopentanoate. L-Glutamyl-tRNA(Glu) + NADPH + H+ <=> (S)-4-Amino-5-oxopentanoate + tRNA(Glu) + NADP+ (R04109, EC 1.2.1.70). Catalysed by glutamyl-tRNA reductase: hemA (MZ182_03650).
(3) (S)-4-Amino-5-oxopentanoate <=> 5-Aminolevulinate. 5-Aminolevulinate <=> (S)-4-Amino-5-oxopentanoate (R02272, EC 5.4.3.8). Catalysed by glutamate-1-semialdehyde 2,1-aminomutase: hemL (MZ182_05315).
(4) 5-Aminolevulinate <=> Porphobilinogen. 2 5-Aminolevulinate <=> Porphobilinogen + 2 H2O (R00036, EC 4.2.1.24). Catalysed by porphobilinogen synthase: hemB (MZ182_02160), hemB (MZ182_08760).
(5) Porphobilinogen <=> Hydroxymethylbilane. 4 Porphobilinogen + H2O <=> Hydroxymethylbilane + 4 Ammonia (R00084, EC 2.5.1.61). Catalysed by hydroxymethylbilane synthase: hemC (MZ182_18630).
(6) Hydroxymethylbilane <=> Uroporphyrinogen III. Hydroxymethylbilane <=> Uroporphyrinogen III + H2O (R03165, EC 4.2.1.75). Catalysed by uroporphyrinogen-III synthase: MZ182_18635.
(7) Uroporphyrinogen III <=> Coproporphyrinogen III. Uroporphyrinogen III <=> Coproporphyrinogen III + 4 CO2 (R03197, EC 4.1.1.37). Catalysed by uroporphyrinogen decarboxylase: hemE (MZ182_18065).
(8) Coproporphyrinogen III <=> Protoporphyrinogen IX. Coproporphyrinogen III + Oxygen <=> Protoporphyrinogen IX + 2 CO2 + 2 H2O (R03220, EC 1.3.3.3). Catalysed by coproporphyrinogen III oxidase: hemF (MZ182_00150). Alternatively: Coproporphyrinogen III + 2 S-Adenosyl-L-methionine <=> Protoporphyrinogen IX + 2 CO2 + 2 L-Methionine + 2 5'-Deoxyadenosine (R06895, EC 1.3.98.3). Catalysed by oxygen-independent coproporphyrinogen III oxidase: hemN (MZ182_00210).
(9) Protoporphyrinogen IX <=> Protoporphyrin. Protoporphyrinogen IX + 3 Quinone <=> Protoporphyrin + 3 Hydroquinone (R09489, EC 1.3.5.3). Catalysed by menaquinone-dependent protoporphyrinogen oxidase: hemG (MZ182_00085), hemG (MZ182_00095), hemG (MZ182_16225).
(10) Protoporphyrin <=> Heme. Protoporphyrin + Fe2+ <=> Heme + 2 H+ (R00310, EC 4.98.1.1). Catalysed by protoporphyrin/coproporphyrin ferrochelatase: hemH (MZ182_11525), hemH (MZ182_14070).

[Histidine biosynthesis, PRPP => histidine (module M00026, complete in this genome)]
(1) 5-Phospho-alpha-D-ribose 1-diphosphate <=> 1-(5-Phospho-D-ribosyl)-ATP. 1-(5-Phospho-D-ribosyl)-ATP + Diphosphate <=> ATP + 5-Phospho-alpha-D-ribose 1-diphosphate (R01071, EC 2.4.2.17). Catalysed by ATP phosphoribosyltransferase: hisG (MZ182_10925).
(2) 1-(5-Phospho-D-ribosyl)-ATP <=> Phosphoribosyl-AMP. 1-(5-Phospho-D-ribosyl)-ATP + H2O <=> Phosphoribosyl-AMP + Diphosphate (R04035, EC 3.6.1.31). Catalysed by phosphoribosyl-AMP cyclohydrolase / phosphoribosyl-ATP pyrophosphohydrolase: hisIE (MZ182_10960).
(3) Phosphoribosyl-AMP <=> 5-(5-Phospho-D-ribosylaminoformimino)-1-(5-phosphoribosyl)-imidazole-4-carboxamide. Phosphoribosyl-AMP + H2O <=> 5-(5-Phospho-D-ribosylaminoformimino)-1-(5-phosphoribosyl)-imidazole-4-carboxamide (R04037, EC 3.5.4.19). Catalysed by phosphoribosyl-AMP cyclohydrolase / phosphoribosyl-ATP pyrophosphohydrolase: hisIE.
(4) 5-(5-Phospho-D-ribosylaminoformimino)-1-(5-phosphoribosyl)-imidazole-4-carboxamide <=> N-(5'-Phospho-D-1'-ribulosylformimino)-5-amino-1-(5''-phospho-D-ribosyl)-4-imidazolecarboxamide (R04640, EC 5.3.1.16). Catalysed by phosphoribosylformimino-5-aminoimidazole carboxamide ribotide isomerase: hisA (MZ182_10950).
(5) N-(5'-Phospho-D-1'-ribulosylformimino)-5-amino-1-(5''-phospho-D-ribosyl)-4-imidazolecarboxamide <=> D-erythro-1-(Imidazol-4-yl)glycerol 3-phosphate. N-(5'-Phospho-D-1'-ribulosylformimino)-5-amino-1-(5''-phospho-D-ribosyl)-4-imidazolecarboxamide + L-Glutamine <=> D-erythro-1-(Imidazol-4-yl)glycerol 3-phosphate + 1-(5'-Phosphoribosyl)-5-amino-4-imidazolecarboxamide + L-Glutamate (R04558, EC 4.3.2.10). Catalysed by imidazole glycerol-phosphate synthase subunit HisF: hisF (MZ182_10955); imidazole glycerol-phosphate synthase subunit HisH: hisH (MZ182_10945).
(6) D-erythro-1-(Imidazol-4-yl)glycerol 3-phosphate <=> 3-(Imidazol-4-yl)-2-oxopropyl phosphate. D-erythro-1-(Imidazol-4-yl)glycerol 3-phosphate <=> 3-(Imidazol-4-yl)-2-oxopropyl phosphate + H2O (R03457, EC 4.2.1.19). Catalysed by imidazoleglycerol-phosphate dehydratase / histidinol-phosphatase: hisB (MZ182_10940).
(7) 3-(Imidazol-4-yl)-2-oxopropyl phosphate <=> L-Histidinol phosphate. L-Histidinol phosphate + 2-Oxoglutarate <=> 3-(Imidazol-4-yl)-2-oxopropyl phosphate + L-Glutamate (R03243, EC 2.6.1.9). Catalysed by histidinol-phosphate aminotransferase: hisC (MZ182_10935).
(8) L-Histidinol phosphate <=> L-Histidinol. L-Histidinol phosphate + H2O <=> L-Histidinol + Orthophosphate (R03013, EC 3.1.3.15). Catalysed by imidazoleglycerol-phosphate dehydratase / histidinol-phosphatase: hisB.
(9) L-Histidinol <=> L-Histidinal. L-Histidinol + NAD+ <=> L-Histidinal + NADH + H+ (R03012, EC 1.1.1.23). Catalysed by histidinol dehydrogenase: hisD (MZ182_10930).
(10) L-Histidinal <=> L-Histidine. L-Histidinal + H2O + NAD+ <=> L-Histidine + NADH + H+ (R01163, EC 1.1.1.23). Catalysed by histidinol dehydrogenase: hisD.

[KDO2-lipid A biosynthesis, Raetz pathway, LpxL-LpxM type (module M00060, complete in this genome)]
(1) UDP-N-acetyl-alpha-D-glucosamine <=> UDP-3-O-(3-hydroxytetradecanoyl)-N-acetylglucosamine. (3R)-3-Hydroxytetradecanoyl-[acyl-carrier protein] + UDP-N-acetyl-alpha-D-glucosamine <=> Acyl-carrier protein + UDP-3-O-(3-hydroxytetradecanoyl)-N-acetylglucosamine (R04567, EC 2.3.1.129). Catalysed by UDP-N-acetylglucosamine acyltransferase: lpxA (MZ182_06505).
(2) UDP-3-O-(3-hydroxytetradecanoyl)-N-acetylglucosamine <=> UDP-3-O-(3-hydroxytetradecanoyl)-D-glucosamine. UDP-3-O-(3-hydroxytetradecanoyl)-N-acetylglucosamine + H2O <=> UDP-3-O-(3-hydroxytetradecanoyl)-D-glucosamine + Acetate (R04587, EC 3.5.1.108). Catalysed by UDP-3-O-[3-hydroxymyristoyl] N-acetylglucosamine deacetylase: lpxC (MZ182_01820).
(3) UDP-3-O-(3-hydroxytetradecanoyl)-D-glucosamine <=> UDP-2,3-bis(3-hydroxytetradecanoyl)glucosamine. UDP-3-O-(3-hydroxytetradecanoyl)-D-glucosamine + (3R)-3-Hydroxytetradecanoyl-[acyl-carrier protein] <=> UDP-2,3-bis(3-hydroxytetradecanoyl)glucosamine + Acyl-carrier protein (R04550, EC 2.3.1.191). Catalysed by UDP-3-O-[3-hydroxymyristoyl] glucosamine N-acyltransferase: lpxD (MZ182_06495).
(4) UDP-2,3-bis(3-hydroxytetradecanoyl)glucosamine <=> Lipid X. UDP-2,3-bis(3-hydroxytetradecanoyl)glucosamine + H2O <=> UMP + Lipid X (R04549, EC 3.6.1.54). Catalysed by UDP-2,3-diacylglucosamine hydrolase: MZ182_07185.
(5) UDP-2,3-bis(3-hydroxytetradecanoyl)glucosamine + Lipid X <=> Lipid A disaccharide. UDP-2,3-bis(3-hydroxytetradecanoyl)glucosamine + Lipid X <=> UDP + Lipid A disaccharide (R04606, EC 2.4.1.182). Catalysed by lipid-A-disaccharide synthase: lpxB (MZ182_06510).
(6) Lipid A disaccharide <=> 2,3,2'3'-Tetrakis(3-hydroxytetradecanoyl)-D-glucosaminyl-1,6-beta-D-glucosamine 1,4'-bisphosphate. ATP + Lipid A disaccharide <=> ADP + 2,3,2'3'-Tetrakis(3-hydroxytetradecanoyl)-D-glucosaminyl-1,6-beta-D-glucosamine 1,4'-bisphosphate (R04657, EC 2.7.1.130). Catalysed by tetraacyldisaccharide 4'-kinase: lpxK (MZ182_07655).
(7) 2,3,2'3'-Tetrakis(3-hydroxytetradecanoyl)-D-glucosaminyl-1,6-beta-D-glucosamine 1,4'-bisphosphate <=> 3-Deoxy-D-manno-octulosonyl-lipid IV(A). 2,3,2'3'-Tetrakis(3-hydroxytetradecanoyl)-D-glucosaminyl-1,6-beta-D-glucosamine 1,4'-bisphosphate + CMP-3-deoxy-D-manno-octulosonate <=> 3-Deoxy-D-manno-octulosonyl-lipid IV(A) + CMP (R04658, EC 2.4.99.12). Catalysed by 3-deoxy-D-manno-octulosonic-acid transferase: waaA (MZ182_00275).
(8) 3-Deoxy-D-manno-octulosonyl-lipid IV(A) <=> KDO2-lipid IVA. 3-Deoxy-D-manno-octulosonyl-lipid IV(A) + CMP-3-deoxy-D-manno-octulosonate <=> KDO2-lipid IVA + CMP (R05074, EC 2.4.99.13). Catalysed by 3-deoxy-D-manno-octulosonic-acid transferase: waaA.
(9) KDO2-lipid IVA <=> Lauroyl-KDO2-lipid IV(A). Dodecanoyl-[acyl-carrier protein] + KDO2-lipid IVA <=> Lauroyl-KDO2-lipid IV(A) + Acyl-carrier protein (R05146, EC 2.3.1.241). Catalysed by Kdo2-lipid IVA lauroyltransferase/acyltransferase: lpxL (MZ182_16395).
(10) Lauroyl-KDO2-lipid IV(A) <=> KDO2-lipid A. Tetradecanoyl-[acp] + Lauroyl-KDO2-lipid IV(A) <=> KDO2-lipid A + Acyl-carrier protein (R05075, EC 2.3.1.243). Catalysed by lauroyl-Kdo2-lipid IVA myristoyltransferase: lpxM (MZ182_09250).

[Lysine biosynthesis, succinyl-DAP pathway, aspartate => lysine (module M00016, complete in this genome)]
(1) L-Aspartate <=> 4-Phospho-L-aspartate. ATP + L-Aspartate <=> ADP + 4-Phospho-L-aspartate (R00480, EC 2.7.2.4). Catalysed by aspartate kinase: lysC (MZ182_03070), MZ182_14435; bifunctional aspartokinase / homoserine dehydrogenase 1: thrA (MZ182_14350); bifunctional aspartokinase / homoserine dehydrogenase 2: MZ182_02755.
(2) 4-Phospho-L-aspartate <=> L-Aspartate 4-semialdehyde. L-Aspartate 4-semialdehyde + Orthophosphate + NADP+ <=> 4-Phospho-L-aspartate + NADPH + H+ (R02291, EC 1.2.1.11). Catalysed by aspartate-semialdehyde dehydrogenase: MZ182_12275.
(3) L-Aspartate 4-semialdehyde <=> (2S,4S)-4-Hydroxy-2,3,4,5-tetrahydrodipicolinate. L-Aspartate 4-semialdehyde + Pyruvate <=> (2S,4S)-4-Hydroxy-2,3,4,5-tetrahydrodipicolinate + H2O (R10147, EC 4.3.3.7). Catalysed by 4-hydroxy-tetrahydrodipicolinate synthase: dapA (MZ182_08465).
(4) (2S,4S)-4-Hydroxy-2,3,4,5-tetrahydrodipicolinate <=> 2,3,4,5-Tetrahydrodipicolinate. 2,3,4,5-Tetrahydrodipicolinate + NAD+ + H2O <=> (2S,4S)-4-Hydroxy-2,3,4,5-tetrahydrodipicolinate + NADH + H+ (R04198, EC 1.17.1.8). Catalysed by 4-hydroxy-tetrahydrodipicolinate reductase: dapB (MZ182_15730). Alternatively: 2,3,4,5-Tetrahydrodipicolinate + NADP+ + H2O <=> (2S,4S)-4-Hydroxy-2,3,4,5-tetrahydrodipicolinate + NADPH + H+ (R04199, EC 1.17.1.8). Catalysed by 4-hydroxy-tetrahydrodipicolinate reductase: dapB.
(5) 2,3,4,5-Tetrahydrodipicolinate <=> N-Succinyl-2-L-amino-6-oxoheptanedioate. Succinyl-CoA + 2,3,4,5-Tetrahydrodipicolinate + H2O <=> CoA + N-Succinyl-2-L-amino-6-oxoheptanedioate (R04365, EC 2.3.1.117). Catalysed by 2,3,4,5-tetrahydropyridine-2,6-dicarboxylate N-succinyltransferase: dapD (MZ182_06430).
(6) N-Succinyl-2-L-amino-6-oxoheptanedioate <=> N-Succinyl-LL-2,6-diaminoheptanedioate. N-Succinyl-LL-2,6-diaminoheptanedioate + 2-Oxoglutarate <=> N-Succinyl-2-L-amino-6-oxoheptanedioate + L-Glutamate (R04475, EC 2.6.1.17). Catalysed by acetylornithine/N-succinyldiaminopimelate aminotransferase: MZ182_02885.
(7) N-Succinyl-LL-2,6-diaminoheptanedioate <=> LL-2,6-Diaminoheptanedioate. N-Succinyl-LL-2,6-diaminoheptanedioate + H2O <=> Succinate + LL-2,6-Diaminoheptanedioate (R02734, EC 3.5.1.18). Catalysed by succinyl-diaminopimelate desuccinylase: dapE (MZ182_10635).
(8) LL-2,6-Diaminoheptanedioate <=> meso-2,6-Diaminoheptanedioate (R02735, EC 5.1.1.7). Catalysed by diaminopimelate epimerase: dapF (MZ182_18605).
(9) meso-2,6-Diaminoheptanedioate <=> L-Lysine. meso-2,6-Diaminoheptanedioate <=> L-Lysine + CO2 (R00451, EC 4.1.1.20). Catalysed by diaminopimelate decarboxylase: lysA (MZ182_18610).

[Methionine biosynthesis, aspartate => homoserine => methionine (module M00017, complete in this genome)]
(1) L-Aspartate <=> 4-Phospho-L-aspartate. Reaction R00480 (lysC, MZ182_14435, thrA, MZ182_02755), as in step 1 of module M00016.
(2) 4-Phospho-L-aspartate <=> L-Aspartate 4-semialdehyde. Reaction R02291 (MZ182_12275), as in step 2 of module M00016.
(3) L-Aspartate 4-semialdehyde <=> L-Homoserine. L-Homoserine + NAD+ <=> L-Aspartate 4-semialdehyde + NADH + H+ (R01773, EC 1.1.1.3). Catalysed by bifunctional aspartokinase / homoserine dehydrogenase 1: thrA; bifunctional aspartokinase / homoserine dehydrogenase 2: MZ182_02755. Alternatively: L-Homoserine + NADP+ <=> L-Aspartate 4-semialdehyde + NADPH + H+ (R01775, EC 1.1.1.3). Catalysed by bifunctional aspartokinase / homoserine dehydrogenase 1: thrA; bifunctional aspartokinase / homoserine dehydrogenase 2: MZ182_02755.
(4) L-Homoserine <=> O-Succinyl-L-homoserine. Succinyl-CoA + L-Homoserine <=> CoA + O-Succinyl-L-homoserine (R01777, EC 2.3.1.46). Catalysed by homoserine O-succinyltransferase/O-acetyltransferase: metA (MZ182_06670).
(5) O-Succinyl-L-homoserine <=> L-Cystathionine. O-Succinyl-L-homoserine + L-Cysteine <=> L-Cystathionine + Succinate (R03260, EC 2.5.1.48). Catalysed by cystathionine gamma-synthase: metB (MZ182_02750).
(6) From the product of step 3: L-Homoserine <=> O-Phospho-L-homoserine. ATP + L-Homoserine <=> ADP + O-Phospho-L-homoserine (R01771, EC 2.7.1.39). Catalysed by homoserine kinase: thrB (MZ182_14345).
(7) O-Phospho-L-homoserine <=> L-Cystathionine. Reaction R13363. No gene is listed for this step.
(8) L-Cystathionine <=> L-Homocysteine. L-Cystathionine + H2O <=> L-Homocysteine + Ammonia + Pyruvate (R01286, EC 4.4.1.13). Catalysed by cysteine-S-conjugate beta-lyase: MZ182_08640.
(9) L-Homocysteine <=> L-Methionine. 5-Methyltetrahydrofolate + L-Homocysteine <=> Tetrahydrofolate + L-Methionine (R00946, EC 2.1.1.13). Catalysed by 5-methyltetrahydrofolate--homocysteine methyltransferase: metH (MZ182_15845). Alternatively: 5-Methyltetrahydropteroyltri-L-glutamate + L-Homocysteine <=> Tetrahydropteroyltri-L-glutamate + L-Methionine (R04405, EC 2.1.1.14). Catalysed by 5-methyltetrahydropteroyltriglutamate--homocysteine methyltransferase: metE (MZ182_16930).

[Cobalamin biosynthesis, cobyrinate a,c-diamide => cobalamin (module M00122, complete in this genome)]
(1) Cob(II)yrinate a,c diamide <=> Adenosyl cobyrinate a,c diamide. 2 ATP + 2 Cob(II)yrinate a,c diamide + [Reduced NADPH---hemoprotein reductase] <=> 2 Triphosphate + 2 Adenosyl cobyrinate a,c diamide + [Oxidized NADPH---hemoprotein reductase] (R12184, EC 2.5.1.17). Catalysed by cob(I)alamin adenosyltransferase: cobO (MZ182_15805).
(2) Adenosyl cobyrinate a,c diamide <=> Adenosyl cobyrinate hexaamide. Adenosyl cobyrinate a,c diamide + 4 L-Glutamine + 4 ATP + 4 H2O <=> Adenosyl cobyrinate hexaamide + 4 L-Glutamate + 4 Orthophosphate + 4 ADP (R05225, EC 6.3.5.10). Catalysed by adenosylcobyric acid synthase: MZ182_15810.
(3) Adenosyl cobyrinate hexaamide <=> Adenosyl cobinamide. ATP + Adenosyl cobyrinate hexaamide + (R)-1-Aminopropan-2-ol <=> ADP + Orthophosphate + Adenosyl cobinamide (R07302, EC 6.3.1.10). Catalysed by adenosylcobinamide-phosphate synthase: MZ182_05385.
(4) Adenosyl cobinamide <=> Adenosyl cobinamide phosphate. Adenosyl cobinamide + ATP <=> Adenosyl cobinamide phosphate + ADP (R05221, EC 2.7.1.156). Catalysed by adenosylcobinamide kinase / adenosylcobinamide-phosphate guanylyltransferase: cobU (MZ182_15815). Alternatively: Adenosyl cobinamide + GTP <=> Adenosyl cobinamide phosphate + GDP (R06558, EC 2.7.1.156). Catalysed by adenosylcobinamide kinase / adenosylcobinamide-phosphate guanylyltransferase: cobU.
Alternative to steps 3-4: Adenosyl cobyrinate hexaamide <=> Adenosyl cobinamide phosphate. Adenosyl cobyrinate hexaamide + D-1-Aminopropan-2-ol O-phosphate + ATP <=> Adenosyl cobinamide phosphate + ADP + Orthophosphate (R06529, EC 6.3.1.10). Catalysed by adenosylcobinamide-phosphate synthase: MZ182_05385.
(5) Adenosyl cobinamide phosphate <=> Adenosine-GDP-cobinamide. Adenosyl cobinamide phosphate + GTP <=> Adenosine-GDP-cobinamide + Diphosphate (R05222, EC 2.7.7.62). Catalysed by adenosylcobinamide kinase / adenosylcobinamide-phosphate guanylyltransferase: cobU.
(6) New starting compound: Dimethylbenzimidazole <=> N1-(5-Phospho-alpha-D-ribosyl)-5,6-dimethylbenzimidazole. Nicotinate D-ribonucleotide + Dimethylbenzimidazole <=> Nicotinate + N1-(5-Phospho-alpha-D-ribosyl)-5,6-dimethylbenzimidazole + H+ (R04148, EC 2.4.2.21). Catalysed by nicotinate-nucleotide--dimethylbenzimidazole phosphoribosyltransferase: cobT (MZ182_15825).
(7) N1-(5-Phospho-alpha-D-ribosyl)-5,6-dimethylbenzimidazole <=> alpha-Ribazole. N1-(5-Phospho-alpha-D-ribosyl)-5,6-dimethylbenzimidazole + H2O <=> alpha-Ribazole + Orthophosphate (R04594, EC 3.1.3.73). Catalysed by alpha-ribazole phosphatase: MZ182_15840.
(8) Adenosine-GDP-cobinamide + alpha-Ribazole <=> Cobamide coenzyme. Cobamide coenzyme + GMP <=> Adenosine-GDP-cobinamide + alpha-Ribazole (R05223, EC 2.7.8.26). Catalysed by adenosylcobinamide-GDP ribazoletransferase: MZ182_15820.

[Riboflavin biosynthesis, plants and bacteria, GTP => riboflavin/FMN/FAD (module M00125, complete in this genome)]
(1) GTP <=> 2,5-Diamino-6-(5-phospho-D-ribosylamino)pyrimidin-4(3H)-one. GTP + 4 H2O <=> Formate + 2,5-Diamino-6-(5-phospho-D-ribosylamino)pyrimidin-4(3H)-one + 2 Orthophosphate (R00425, EC 3.5.4.25). Catalysed by GTP cyclohydrolase II: ribA (MZ182_07580); 3,4-dihydroxy 2-butanone 4-phosphate synthase / GTP cyclohydrolase II: ribBA (MZ182_14580).
(2) 2,5-Diamino-6-(5-phospho-D-ribosylamino)pyrimidin-4(3H)-one <=> 5-Amino-6-(5'-phosphoribosylamino)uracil. 2,5-Diamino-6-(5-phospho-D-ribosylamino)pyrimidin-4(3H)-one + H2O <=> 5-Amino-6-(5'-phosphoribosylamino)uracil + Ammonia (R03459, EC 3.5.4.26). Catalysed by diaminohydroxyphosphoribosylaminopyrimidine deaminase / 5-amino-6-(5-phosphoribosylamino)uracil reductase: ribD (MZ182_14590).
(3) 5-Amino-6-(5'-phosphoribosylamino)uracil <=> 5-Amino-6-(5'-phospho-D-ribitylamino)uracil. 5-Amino-6-(5'-phospho-D-ribitylamino)uracil + NADP+ <=> 5-Amino-6-(5'-phosphoribosylamino)uracil + NADPH + H+ (R03458, EC 1.1.1.193). Catalysed by diaminohydroxyphosphoribosylaminopyrimidine deaminase / 5-amino-6-(5-phosphoribosylamino)uracil reductase: ribD.
(4) 5-Amino-6-(5'-phospho-D-ribitylamino)uracil <=> 5-Amino-6-(1-D-ribitylamino)uracil. 5-Amino-6-(5'-phospho-D-ribitylamino)uracil + H2O <=> 5-Amino-6-(1-D-ribitylamino)uracil + Orthophosphate (R07280, EC 3.1.3.104). Catalysed by FMN hydrolase / 5-amino-6-(5-phospho-D-ribitylamino)uracil phosphatase: MZ182_18590.
(5) New starting compound: D-Ribulose 5-phosphate <=> L-3,4-Dihydroxybutan-2-one 4-phosphate. D-Ribulose 5-phosphate <=> L-3,4-Dihydroxybutan-2-one 4-phosphate + Formate (R07281, EC 4.1.99.12). Catalysed by 3,4-dihydroxy 2-butanone 4-phosphate synthase: ribB (MZ182_19645); 3,4-dihydroxy 2-butanone 4-phosphate synthase / GTP cyclohydrolase II: ribBA.
(6) 5-Amino-6-(1-D-ribitylamino)uracil + L-3,4-Dihydroxybutan-2-one 4-phosphate <=> 6,7-Dimethyl-8-(D-ribityl)lumazine. 5-Amino-6-(1-D-ribitylamino)uracil + L-3,4-Dihydroxybutan-2-one 4-phosphate <=> 6,7-Dimethyl-8-(D-ribityl)lumazine + 2 H2O + Orthophosphate (R04457, EC 2.5.1.78). Catalysed by 6,7-dimethyl-8-ribityllumazine synthase: ribE (MZ182_14575).
(7) 6,7-Dimethyl-8-(D-ribityl)lumazine <=> Riboflavin. 2 6,7-Dimethyl-8-(D-ribityl)lumazine <=> Riboflavin + 5-Amino-6-(1-D-ribitylamino)uracil (R00066, EC 2.5.1.9). Catalysed by riboflavin synthase: MZ182_10110, MZ182_14585.
(8) Riboflavin <=> FMN. ATP + Riboflavin <=> ADP + FMN (R00549, EC 2.7.1.26). Catalysed by riboflavin kinase / FMN adenylyltransferase: ribF (MZ182_05035).
(9) FMN <=> FAD. ATP + FMN <=> Diphosphate + FAD (R00161, EC 2.7.7.2). Catalysed by riboflavin kinase / FMN adenylyltransferase: ribF.

[Leucine degradation, leucine => acetoacetate + acetyl-CoA (module M00036, complete in this genome)]
(1) L-Leucine <=> 4-Methyl-2-oxopentanoate. L-Leucine + 2-Oxoglutarate <=> 4-Methyl-2-oxopentanoate + L-Glutamate (R01090, EC 2.6.1.42). Catalysed by branched-chain amino acid aminotransferase: MZ182_18945.
(2) 4-Methyl-2-oxopentanoate + Enzyme N6-(lipoyl)lysine => [Dihydrolipoyllysine-residue (2-methylpropanoyl)transferase] S-(3-methylbutanoyl)dihydrolipoyllysine. 4-Methyl-2-oxopentanoate + Thiamin diphosphate <=> 3-Methyl-1-hydroxybutyl-ThPP + CO2 (R07601, EC 1.2.4.4). Catalysed by 2-oxoisovalerate dehydrogenase E1 component subunit alpha: MZ182_09570; 2-oxoisovalerate dehydrogenase E1 component subunit beta: MZ182_09575. Then: 3-Methyl-1-hydroxybutyl-ThPP + Enzyme N6-(lipoyl)lysine <=> [Dihydrolipoyllysine-residue (2-methylpropanoyl)transferase] S-(3-methylbutanoyl)dihydrolipoyllysine + Thiamin diphosphate (R07602, EC 1.2.4.4). Catalysed by 2-oxoisovalerate dehydrogenase E1 component subunit alpha: MZ182_09570; 2-oxoisovalerate dehydrogenase E1 component subunit beta: MZ182_09575.
(3) [Dihydrolipoyllysine-residue (2-methylpropanoyl)transferase] S-(3-methylbutanoyl)dihydrolipoyllysine <=> 3-Methylbutanoyl-CoA + Enzyme N6-(dihydrolipoyl)lysine. 3-Methylbutanoyl-CoA + Enzyme N6-(dihydrolipoyl)lysine <=> CoA + [Dihydrolipoyllysine-residue (2-methylpropanoyl)transferase] S-(3-methylbutanoyl)dihydrolipoyllysine (R04097, EC 2.3.1.168). Catalysed by 2-oxoisovalerate dehydrogenase E2 component (dihydrolipoyl transacylase): MZ182_09580.
(4) Enzyme N6-(dihydrolipoyl)lysine <=> Enzyme N6-(lipoyl)lysine. Reaction R07618 (lpdA), as in step 6 of module M00009.
(5) From the product of step 3: 3-Methylbutanoyl-CoA <=> 3-Methylcrotonyl-CoA. 3-Methylbutanoyl-CoA + FAD <=> 3-Methylcrotonyl-CoA + FADH2 (R04095, EC 1.3.8.4). Catalysed by isovaleryl-CoA dehydrogenase: MZ182_08545.
(6) 3-Methylcrotonyl-CoA <=> 3-Methylglutaconyl-CoA. ATP + 3-Methylcrotonyl-CoA + HCO3- <=> ADP + Orthophosphate + 3-Methylglutaconyl-CoA (R04138, EC 6.4.1.4). Catalysed by 3-methylcrotonyl-CoA carboxylase alpha subunit: MZ182_08530; 3-methylcrotonyl-CoA carboxylase beta subunit: MZ182_08540.
(7) 3-Methylglutaconyl-CoA <=> (S)-3-Hydroxy-3-methylglutaryl-CoA. (S)-3-Hydroxy-3-methylglutaryl-CoA <=> 3-Methylglutaconyl-CoA + H2O (R02085, EC 4.2.1.18). Catalysed by methylglutaconyl-CoA hydratase: MZ182_08535.
(8) (S)-3-Hydroxy-3-methylglutaryl-CoA <=> Acetoacetate. (S)-3-Hydroxy-3-methylglutaryl-CoA <=> Acetyl-CoA + Acetoacetate (R01360, EC 4.1.3.4). Catalysed by hydroxymethylglutaryl-CoA lyase: MZ182_08525.

[Menaquinone biosynthesis, chorismate (+ polyprenyl-PP) => menaquinol (module M00116, complete in this genome)]
(1) Chorismate <=> Isochorismate (R01717, EC 5.4.4.2). Catalysed by menaquinone-specific isochorismate synthase: MZ182_00410.
(2) Isochorismate <=> 2-Succinyl-5-enolpyruvyl-6-hydroxy-3-cyclohexene-1-carboxylate. Isochorismate + 2-Oxoglutarate <=> 2-Succinyl-5-enolpyruvyl-6-hydroxy-3-cyclohexene-1-carboxylate + CO2 (R08165, EC 2.2.1.9). Catalysed by 2-succinyl-5-enolpyruvyl-6-hydroxy-3-cyclohexene-1-carboxylate synthase: menD (MZ182_19495).
(3) 2-Succinyl-5-enolpyruvyl-6-hydroxy-3-cyclohexene-1-carboxylate <=> (1R,6R)-6-Hydroxy-2-succinylcyclohexa-2,4-diene-1-carboxylate. 2-Succinyl-5-enolpyruvyl-6-hydroxy-3-cyclohexene-1-carboxylate <=> (1R,6R)-6-Hydroxy-2-succinylcyclohexa-2,4-diene-1-carboxylate + Pyruvate (R08166, EC 4.2.99.20). Catalysed by 2-succinyl-6-hydroxy-2,4-cyclohexadiene-1-carboxylate synthase: menH (MZ182_19500).
(4) (1R,6R)-6-Hydroxy-2-succinylcyclohexa-2,4-diene-1-carboxylate <=> 2-Succinylbenzoate. 2-Succinylbenzoate + H2O <=> (1R,6R)-6-Hydroxy-2-succinylcyclohexa-2,4-diene-1-carboxylate (R04031, EC 4.2.1.113). Catalysed by o-succinylbenzoate synthase: menC (MZ182_19505).
(5) 2-Succinylbenzoate <=> 2-Succinylbenzoyl-CoA. ATP + 2-Succinylbenzoate + CoA <=> AMP + Diphosphate + 2-Succinylbenzoyl-CoA (R04030, EC 6.2.1.26). Catalysed by o-succinylbenzoate---CoA ligase: menE (MZ182_19510).
(6) 2-Succinylbenzoyl-CoA <=> 1,4-Dihydroxy-2-naphthoyl-CoA. 2-Succinylbenzoyl-CoA <=> 1,4-Dihydroxy-2-naphthoyl-CoA + H2O (R07263, EC 4.1.3.36). Catalysed by naphthoate synthase: MZ182_20155.
(7) 1,4-Dihydroxy-2-naphthoyl-CoA <=> 1,4-Dihydroxy-2-naphthoate. 1,4-Dihydroxy-2-naphthoyl-CoA + H2O <=> 1,4-Dihydroxy-2-naphthoate + CoA (R07262, EC 3.1.2.28). Catalysed by 1,4-dihydroxy-2-naphthoyl-CoA hydrolase: MZ182_16060.
(8) 1,4-Dihydroxy-2-naphthoate + all-trans-Polyprenyl diphosphate <=> Demethylmenaquinol. all-trans-Polyprenyl diphosphate + 1,4-Dihydroxy-2-naphthoate <=> Demethylmenaquinol + Diphosphate + CO2 (R10757, EC 2.5.1.74). Catalysed by 1,4-dihydroxy-2-naphthoate polyprenyltransferase: MZ182_08590.
(9) Demethylmenaquinol <=> Menaquinol. Demethylmenaquinol + S-Adenosyl-L-methionine <=> Menaquinol + S-Adenosyl-L-homocysteine (R09736, EC 2.1.1.163). Catalysed by demethylmenaquinone methyltransferase / 2-methoxy-6-polyprenyl-1,4-benzoquinol methylase: ubiE (MZ182_02205).

[Ubiquinone biosynthesis, prokaryotes, chorismate (+ polyprenyl-PP) => ubiquinol (module M00117, complete in this genome)]
(1) Chorismate <=> 4-Hydroxybenzoate. 4-Hydroxybenzoate + Pyruvate <=> Chorismate (R01302, EC 4.1.3.40). Catalysed by chorismate lyase: MZ182_19685.
(2) 4-Hydroxybenzoate + all-trans-Polyprenyl diphosphate <=> 4-Hydroxy-3-polyprenylbenzoate. all-trans-Polyprenyl diphosphate + 4-Hydroxybenzoate <=> 4-Hydroxy-3-polyprenylbenzoate + Diphosphate (R05000, EC 2.5.1.39). Catalysed by 4-hydroxybenzoate polyprenyltransferase: ubiA (MZ182_17910).
(3) 4-Hydroxy-3-polyprenylbenzoate <=> 2-Polyprenylphenol. 2-Polyprenylphenol + CO2 <=> 4-Hydroxy-3-polyprenylbenzoate (R04985, EC 4.1.1.98). Catalysed by 4-hydroxy-3-polyprenylbenzoate decarboxylase: ubiD (MZ182_17780); flavin prenyltransferase: MZ182_03790.
